One subsystem of SRR9220462.asm1 (Gibbons-Lab/2021_microbiome_course_data), a genome-scale metabolic model of an organism or community that the file does not name: 117 reactions and 101 genes.
The model file names no subsystems; reactions are grouped by the subsystem or pathway that their identifiers have in BiGG, VMH, KEGG or MetaCyc, so a group may be only a fragment of its pathway.

1. 4-amino-4-deoxychorismate synthase, EC 2.6.1.85
   Chorismate + L-Glutamine → 4-amino-4-deoxychorismate + L-Glutamate  (cytosol)
   Genes: k141_292_57 or k141_292_58 or (k141_292_57 and k141_292_58)

2. 4-aminobenzoate synthase, EC 4.1.3.38
   4-amino-4-deoxychorismate → 4-Aminobenzoate + H+ + Pyruvate  (cytosol)
   Genes: k141_292_58

3. Dihydropteroate synthase, EC 2.5.1.15
   4-Aminobenzoate + 6-hydroxymethyl-dihydropterin pyrophosphate → Dihydropteroate + Diphosphate  (cytosol)
   Genes: k141_299_77

4. Dihydrofolate synthase, EC 6.3.2.12, 6.3.2.17
   ATP + Dihydropteroate + L-Glutamate → ADP + 7,8-Dihydrofolate + H+ + Phosphate  (cytosol)
   Genes: k141_232_20 or k141_99_13

5. Dihydrofolate reductase, EC 1.5.1.3
   7,8-Dihydrofolate + H+ + NADPH ⇌ NADP+ + 5,6,7,8-Tetrahydrofolate  (cytosol)
   Genes: k141_151_14 or k141_299_77 or k141_323_31

6. 1-deoxy-D-xylulose 5-phosphate synthase, EC 2.2.1.7
   Glyceraldehyde 3-phosphate + H+ + Pyruvate → CO2 + 1-deoxy-D-xylulose 5-phosphate  (cytosol)
   Genes: k141_323_112

7. 1-deoxy-D-xylulose reductoisomerase, EC 1.1.1.267
   1-deoxy-D-xylulose 5-phosphate + H+ + NADPH → 2-C-methyl-D-erythritol 4-phosphate + NADP+  (cytosol)
   Genes: k141_232_4

8. 2-C-methyl-D-erythritol 4-phosphate cytidylyltransferase, EC 2.7.7.60
   2-C-methyl-D-erythritol 4-phosphate + CTP + H+ → 4-(cytidine 5'-diphospho)-2-C-methyl-D-erythritol + Diphosphate  (cytosol)
   Genes: k141_295_17 or k141_47_1

9. 4-(cytidine 5'-diphospho)-2-C-methyl-D-erythritol kinase, EC 2.7.1.148
   4-(cytidine 5'-diphospho)-2-C-methyl-D-erythritol + ATP → 2-phospho-4-(cytidine 5'-diphospho)-2-C-methyl-D-erythritol + ADP + H+  (cytosol)
   Genes: k141_255_6

10. 2-C-methyl-D-erythritol 2,4-cyclodiphosphate synthase, EC 4.6.1.12
   2-phospho-4-(cytidine 5'-diphospho)-2-C-methyl-D-erythritol → 2-C-methyl-D-erythritol 2,4-cyclodiphosphate + CMP  (cytosol)
   Genes: k141_295_17

11. 2C-methyl-D-erythritol 2,4 cyclodiphosphate dehydratase
   2-C-methyl-D-erythritol 2,4-cyclodiphosphate + NADH → 1-hydroxy-2-methyl-2-(E)-butenyl 4-diphosphate + H2O + NAD+  (cytosol)
   Genes: k141_151_19

12. 1-hydroxy-2-methyl-2-(E)-butenyl 4-diphosphate reductase (dmpp), EC 1.17.1.2
   1-hydroxy-2-methyl-2-(E)-butenyl 4-diphosphate + H+ + NADH → Dimethylallyl diphosphate + H2O + NAD+  (cytosol)
   Genes: k141_233_7 or k141_233_8

13. Dimethylallyltranstransferase, EC 2.5.1.1
   Dimethylallyl diphosphate + Isopentenyl diphosphate → Geranyl diphosphate + Diphosphate  (cytosol)
   Genes: k141_323_111

14. Geranyltranstransferase, EC 2.5.1.10
   Geranyl diphosphate + Isopentenyl diphosphate → Farnesyl diphosphate + Diphosphate  (cytosol)
   Genes: k141_323_111 or k141_57_2

15. Undecaprenyl diphosphate synthase, EC 2.5.1.31
   Farnesyl diphosphate + 8 Isopentenyl diphosphate + H+ → 8 Diphosphate + Undecaprenyl diphosphate  (cytosol)
   Genes: k141_57_2 or (k141_323_111 and k141_57_2)

16. Isopentenyl-diphosphate D-isomerase, EC 5.3.3.2
   Isopentenyl diphosphate ⇌ Dimethylallyl diphosphate  (cytosol)
   Genes: k141_37_4

17. 1-hydroxy-2-methyl-2-(E)-butenyl 4-diphosphate reductase (ipdp), EC 1.17.1.2
   1-hydroxy-2-methyl-2-(E)-butenyl 4-diphosphate + H+ + NADH → H2O + Isopentenyl diphosphate + NAD+  (cytosol)
   Genes: k141_233_7 or k141_233_8

18. Thiazole phosphate synthesis
   ATP + L-Cysteine + 1-deoxy-D-xylulose 5-phosphate + L-Tyrosine → 4-Hydroxy-benzyl alcohol + 4-Methyl-5-(2-phosphoethyl)-thiazole + L-Alanine + AMP + CO2 + H2O + H+ + Diphosphate  (cytosol)
   Genes: k141_139_21 or k141_224_15 or k141_289_11 or k141_323_129 or (k141_139_20 and k141_226_38) or (k141_224_15 and k141_323_129) or (k141_226_38 and k141_323_129) or (k141_224_15 and k141_226_38 and k141_316_2) or (k141_224_15 and k141_226_38 and k141_323_129)

19. Thiamine-phosphate diphosphorylase, EC 2.5.1.3
   2-Methyl-4-amino-5-hydroxymethylpyrimidine diphosphate + 4-Methyl-5-(2-phosphoethyl)-thiazole + H+ → Diphosphate + Thiamin monophosphate  (cytosol)
   Genes: k141_22_14 or k141_22_15

20. Thiamine-phosphate kinase, EC 2.7.4.16
   ATP + Thiamin monophosphate → ADP + Thiamine diphosphate  (cytosol)
   Genes: k141_402_8

21. Thiamin pyrophosphatase, EC 3.6.1.-, 3.6.1.15
   H2O + Thiamine diphosphate → H+ + Phosphate + Thiamin monophosphate  (cytosol)
   Genes: k141_63_3

22. Alanine transaminase
   L-Alanine + Pyridoxal 5'-phosphate → Pyridoxamine 5'-phosphate + Pyruvate  (cytosol)
   Genes: k141_175_13

23. Hypothetical enyme, EC 3.1.3.74
   H2O + Pyridoxamine 5'-phosphate → Phosphate + Pyridoxamine  (cytosol)

24. Pyridoxamine kinase, EC 2.7.1.35
   ATP + Pyridoxamine → ADP + H+ + Pyridoxamine 5'-phosphate  (cytosol)
   Genes: k141_299_40

25. Pyridoxamine 5'-phosphate oxidase, EC 1.4.3.5
   H2O + O2 + Pyridoxamine 5'-phosphate → Hydrogen peroxide + Ammonium + Pyridoxal 5'-phosphate  (cytosol)
   Genes: k141_363_97

26. D-alanine transaminase
   D-Alanine + Pyridoxal 5'-phosphate → Pyridoxamine 5'-phosphate + Pyruvate  (cytosol)
   Genes: k141_175_13

27. Pyridoxal 5-phosphate phosphatase, EC 3.1.3.74
   H2O + Pyridoxal 5'-phosphate → Phosphate + Pyridoxal  (cytosol)
   Genes: k141_165_24

28. Pyridoxal 5-phosphate synthase, EC 4.3.3.6
   Glyceraldehyde 3-phosphate + L-Glutamine + D-Ribulose 5-phosphate ⇌ L-Glutamate + 3 H2O + H+ + Phosphate + Pyridoxal 5'-phosphate  (cytosol)

29. Glutamyl-tRNA synthetase, EC 6.1.1.17, 6.1.1.24
   ATP + L-Glutamate + TRNA (Glu) → AMP + L-Glutamyl-tRNA(Glu) + Diphosphate  (cytosol)
   Genes: k141_165_28 or k141_323_37

30. Glutamyl-tRNA reductase, EC 1.2.1.70
   L-Glutamyl-tRNA(Glu) + H+ + NADPH → L-Glutamate 1-semialdehyde + NADP+ + TRNA (Glu)  (cytosol)
   Genes: k141_299_22

31. Glutamate-1-semialdehyde aminotransferase, EC 5.4.3.8
   L-Glutamate 1-semialdehyde ⇌ 5-Amino-4-oxopentanoate  (cytosol)
   Genes: k141_299_17

32. Porphobilinogen synthase, EC 4.2.1.24
   2 5-Amino-4-oxopentanoate → 2 H2O + H+ + Porphobilinogen  (cytosol)
   Genes: k141_299_18

33. Hydroxymethylbilane synthase, EC 2.5.1.61, 4.3.1.8
   H2O + 4 Porphobilinogen → Hydroxymethylbilane + 4 Ammonium  (cytosol)
   Genes: k141_299_20

34. Uroporphyrinogen-III synthase, EC 4.2.1.75
   Hydroxymethylbilane → H2O + Uroporphyrinogen III  (cytosol)
   Genes: k141_299_19

35. Uroporphyrinogen methyltransferase, EC 2.1.1.107
   2 S-Adenosyl-L-methionine + Uroporphyrinogen III → 2 S-Adenosyl-L-homocysteine + Dihydrosirohydrochlorin + H+  (cytosol)
   Genes: k141_299_19

36. Sirohydrochlorin dehydrogenase (NAD), EC 1.3.1.76
   Dihydrosirohydrochlorin + NAD+ → H+ + NADH + Sirohydrochlorin  (cytosol)
   Genes: k141_299_19

37. Sirohydrochlorin ferrochelatase, EC 4.99.1.4
   Fe2+ + Sirohydrochlorin → 3 H+ + Siroheme  (cytosol)
   Genes: k141_299_19

38. Uroporphyrinogen decarboxylase (uroporphyrinogen III), EC 4.1.1.37
   4 H+ + Uroporphyrinogen III → 4 CO2 + Coproporphyrinogen III  (cytosol)

39. Coproporphyrinogen oxidase (O2 required), EC 1.3.3.3
   Coproporphyrinogen III + 2 H+ + O2 → 2 CO2 + 2 H2O + Protoporphyrinogen IX  (cytosol)
   Genes: k141_105_3 or k141_344_28

40. Protoporphyrinogen oxidase (aerobic), EC 1.3.3.4
   1.5 O2 + Protoporphyrinogen IX → 3 H2O + Protoporphyrin  (cytosol)
   Genes: k141_153_13

41. Ferrochelatase, EC 4.99.1.1
   Fe2+ + Protoporphyrin → 2 H+ + Protoheme  (cytosol)

42. Oxygen Independent coproporphyrinogen-III oxidase, EC 1.3.98.3, 1.3.99.22
   2 S-Adenosyl-L-methionine + Coproporphyrinogen III → 2 CO2 + 2 5'-Deoxyadenosine + 2 L-Methionine + Protoporphyrinogen IX  (cytosol)
   Genes: k141_105_3 or k141_344_28

43. 5'-deoxyadenosine nuclosidase
   5'-Deoxyadenosine + H2O → 5'-deoxyribose + Adenine  (cytosol)
   Genes: k141_211_32

44. O-Phospho-4-hydroxy-L-threonine:2-oxoglutarate aminotransferase, EC 2.6.1.52
   L-Glutamate + 2-Oxo-3-hydroxy-4-phosphobutanoate ⇌ 2-Oxoglutarate + O-Phospho-4-hydroxy-L-threonine  (cytosol)
   Genes: k141_193_13

45. 4-Hydroxy-L-threonine synthase, EC 4.2.3.1
   H2O + O-Phospho-4-hydroxy-L-threonine → 4-Hydroxy-L-threonine + Phosphate  (cytosol)
   Genes: k141_133_12

46. Biotin synthase (ala-L producing)
   L-Cysteine + Dethiobiotin ⇌ L-Alanine + Biotin + 2 H+  (cytosol)
   Genes: k141_156_3

47. Biotin synthase, EC 2.8.1.6
   Dethiobiotin + 2 Sulfur ⇌ Biotin + Hydrogen sulfide  (cytosol)
   Genes: k141_156_3 or k141_289_12

48. Adenosyl cobinamide kinase, EC 2.7.1.156
   Adenosyl cobinamide + ATP → Adenosyl cobinamide phosphate + ADP + H+  (cytosol)
   Genes: k141_102_12 or k141_102_14

49. 4-amino-2-methyl-5-phosphomethylpyrimidine synthetase
   5-amino-1-(5-phospho-D-ribosyl)imidazole + H2O + NAD+ → 4-Amino-2-methyl-5-phosphomethylpyrimidine + 2 Formate + 3 H+ + NADH  (cytosol)
   Genes: k141_316_4

50. Phosphomethylpyrimidine kinase, EC 2.7.4.7
   4-Amino-2-methyl-5-phosphomethylpyrimidine + ATP → 2-Methyl-4-amino-5-hydroxymethylpyrimidine diphosphate + ADP  (cytosol)
   Genes: k141_22_14 or k141_299_40

51. Aspartate 1-decarboxylase, EC 4.1.1.11, 4.1.1.15
   L-Aspartate + H+ → Beta-Alanine + CO2  (cytosol)
   Genes: k141_39_49

52. Pantothenate synthase, EC 6.3.2.1
   Beta-Alanine + ATP + (R)-Pantoate → AMP + H+ + (R)-Pantothenate + Diphosphate  (cytosol)
   Genes: k141_39_48

53. Pantothenate kinase, EC 2.7.1.33
   ATP + (R)-Pantothenate → D-4'-Phosphopantothenate + ADP + H+  (cytosol)
   Genes: k141_299_54

54. Phosphopantothenate-cysteine ligase, EC 6.3.2.5
   D-4'-Phosphopantothenate + CTP + L-Cysteine → N-((R)-4-Phosphopantothenoyl)-L-cysteine + CMP + H+ + Diphosphate  (cytosol)
   Genes: k141_299_55

55. Phosphopantothenoylcysteine decarboxylase, EC 4.1.1.36
   N-((R)-4-Phosphopantothenoyl)-L-cysteine + H+ → CO2 + Pantetheine 4'-phosphate  (cytosol)
   Genes: k141_299_55

56. Pantetheine-phosphate adenylyltransferase, EC 2.7.7.3
   ATP + H+ + Pantetheine 4'-phosphate → Dephospho-CoA + Diphosphate  (cytosol)
   Genes: k141_380_10

57. Dephospho-CoA kinase, EC 2.7.1.24
   ATP + Dephospho-CoA → ADP + CoA + H+  (cytosol)
   Genes: k141_299_5

58. L-aspartate oxidase
   L-Aspartate + Ubiquinone-8 → H+ + Iminoaspartate + Ubiquinol-8  (cytosol)
   Genes: k141_415_7

59. Quinolinate synthase, EC 2.5.1.72
   Dihydroxyacetone phosphate + Iminoaspartate → 2 H2O + Phosphate + Quinolinate  (cytosol)
   Genes: k141_415_10

60. Nicotinate-nucleotide diphosphorylase (carboxylating), EC 2.4.2.19
   2 H+ + 5-Phospho-alpha-D-ribose 1-diphosphate + Quinolinate → CO2 + Nicotinate D-ribonucleotide + Diphosphate  (cytosol)
   Genes: k141_415_8

61. L-aspartate oxidase
   L-Aspartate + Menaquinone 8 → H+ + Iminoaspartate + Menaquinol 8  (cytosol)
   Genes: k141_415_7

62. L-aspartate oxidase, EC 1.5.99
   L-Aspartate + Fumarate → H+ + Iminoaspartate + Succinate  (cytosol)
   Genes: k141_415_7

63. L-aspartate oxidase, EC 1.4.3.16
   L-Aspartate + O2 → Hydrogen peroxide + H+ + Iminoaspartate  (cytosol)
   Genes: k141_415_7

64. Biotin synthase, EC 2.8.1.6
   S-Adenosyl-L-methionine + Dethiobiotin + Sulfur → Biotin + 5'-Deoxyadenosine + H+ + L-Methionine  (cytosol)
   Genes: k141_156_3

65. 3,4-Dihydroxy-2-butanone-4-phosphate synthase, EC 4.1.99.12
   D-Ribulose 5-phosphate → 3,4-dihydroxy-2-butanone 4-phosphate + Formate  (cytosol)
   Genes: k141_323_168

66. Riboflavin synthase, EC 2.5.1.78, 2.5.1.9
   4-(1-D-Ribitylamino)-5-aminouracil + 3,4-dihydroxy-2-butanone 4-phosphate → 6,7-Dimethyl-8-(1-D-ribityl)lumazine + 2 H2O + Phosphate  (cytosol)
   Genes: k141_323_167 or k141_323_169 or (k141_323_167 and k141_323_169)

67. Riboflavin synthase, EC 2.5.1.9
   2 6,7-Dimethyl-8-(1-D-ribityl)lumazine → 4-(1-D-Ribitylamino)-5-aminouracil + Riboflavin C17H20N4O6  (cytosol)
   Genes: k141_323_167 or k141_323_169 or (k141_323_167 and k141_323_169)

68. Riboflavin kinase, EC 2.7.1.26
   ATP + Riboflavin C17H20N4O6 → ADP + FMN C17H19N4O9P + H+  (cytosol)
   Genes: k141_95_40

69. FMN adenylyltransferase, EC 2.7.7.2
   ATP + FMN C17H19N4O9P + H+ → FAD + Diphosphate  (cytosol)
   Genes: k141_95_40

70. FMN reductase, EC 1.5.1.-, 1.5.1.36, 1.5.1.39, 1.5.1.41, 1.5.1.42
   FMN C17H19N4O9P + H+ + NADH → Reduced FMN + NAD+  (cytosol)
   Genes: k141_233_16

71. FMN reductase, EC 1.5.1.-, 1.5.1.38, 1.5.1.39
   FMN C17H19N4O9P + H+ + NADPH → Reduced FMN + NADP+  (cytosol)
   Genes: k141_292_78 or k141_39_46

72. 1,4-dihydroxy-2-napthoyl-CoA synthase
   H+ + O-Succinylbenzoyl-CoA → 1,4-dihydroxy-2-napthoyl-CoA + H2O  (cytosol)

73. 1,4-dihydroxy-2-napthoyl-CoA thioesterase
   1,4-dihydroxy-2-napthoyl-CoA + H2O → CoA + 1,4-Dihydroxy-2-naphthoate + H+  (cytosol)
   Genes: k141_122_7

74. DTBTST
   2 S-Adenosyl-L-methionine + Dethiobiotin + Sulfur → Biotin + 2 5'-Deoxyadenosine + 2 L-Methionine  (cytosol)
   Genes: k141_156_3

75. 1-Deoxy-D-xylulose kinase, EC 2.7.1
   ATP + 1-deoxy-D-xylulose → ADP + 1-deoxy-D-xylulose 5-phosphate + H+  (cytosol)
   Genes: k141_281_16

76. Erythrose 4-phosphate dehydrogenase, EC 1.2.1.72
   D-Erythrose 4-phosphate + H2O + NAD+ ⇌ 4-Phospho-D-erythronate + 2 H+ + NADH  (cytosol)
   Genes: k141_323_134

77. Erythronate 4-phosphate (4per) dehydrogenase, EC 1.1.1.290
   4-Phospho-D-erythronate + NAD+ ⇌ H+ + NADH + 2-Oxo-3-hydroxy-4-phosphobutanoate  (cytosol)
   Genes: k141_193_14

78. R01195
   Reduced ferredoxin + H+ + NADP+ → Oxidized ferredoxin + NADPH  (cytosol)
   Genes: k141_81_16

79. GDP diphosphokinase, EC 2.7.6.5
   ATP + GDP → AMP + H+ + Guanosine 3',5'-bis(diphosphate)  (cytosol)
   Genes: k141_344_30 or k141_380_6

80. Guanosine-3',5'-bis(diphosphate) 3'-diphosphatase, EC 3.1.7.2
   H2O + Guanosine 3',5'-bis(diphosphate) → GDP + Diphosphate  (cytosol)
   Genes: k141_344_30 or k141_380_6

81. Glutathione oxidoreductase, EC 1.8.1.7
   Oxidized glutathione + H+ + NADPH ⇌ 2 Reduced glutathione + NADP+  (cytosol)

82. Glutathione hydralase (periplasmic), EC 3.4.19.13
   Reduced glutathione + H2O → Cys Gly + L-Glutamate  (periplasm)

83. GTP cyclohydrolase I, EC 3.5.4.16
   GTP + H2O → 2-Amino-4-hydroxy-6-(erythro-1,2,3-trihydroxypropyl)dihydropteridine triphosphate + Formate + H+  (cytosol)
   Genes: k141_299_79

84. Dihydroneopterin triphosphate pyrophosphatase, EC 3.6.1.67
   2-Amino-4-hydroxy-6-(erythro-1,2,3-trihydroxypropyl)dihydropteridine triphosphate + H2O → Dihydroneopterin monophosphate + H+ + Diphosphate  (cytosol)
   Genes: k141_225_8 or k141_228_4 or k141_248_42 or k141_253_15 or k141_324_7

85. Dihydroneopterin monophosphate dephosphorylase, EC 3.6.1.-
   Dihydroneopterin monophosphate + H2O → Dihydroneopterin + Phosphate  (cytosol)
   Genes: k141_225_8 or k141_248_42 or k141_253_15 or k141_324_7

86. Dihydroneopterin aldolase reversible, EC 4.1.2.25
   Dihydroneopterin ⇌ 6-hydroxymethyl dihydropterin + Glycolaldehyde  (cytosol)
   Genes: k141_53_4

87. 6-hydroxymethyl-dihydropterin pyrophosphokinase, EC 2.7.6.3
   6-hydroxymethyl dihydropterin + ATP → 6-hydroxymethyl-dihydropterin pyrophosphate + AMP + H+  (cytosol)
   Genes: k141_299_76

88. GTP cyclohydrolase II (25drapp), EC 3.5.4.25
   GTP + 3 H2O → 2,5-Diamino-6-(ribosylamino)-4-(3H)-pyrimidinone 5'-phosphate + Formate + 2 H+ + Diphosphate  (cytosol)
   Genes: k141_323_168

89. Diaminohydroxyphosphoribosylaminopryrimidine deaminase (25drapp), EC 3.5.4.26
   2,5-Diamino-6-(ribosylamino)-4-(3H)-pyrimidinone 5'-phosphate + H2O + H+ → 5-Amino-6-(5'-phosphoribosylamino)uracil + Ammonium  (cytosol)
   Genes: k141_323_166

90. 5-amino-6-(5-phosphoribosylamino)uracil reductase, EC 1.1.1.193
   5-Amino-6-(5'-phosphoribosylamino)uracil + H+ + NADPH → 5-Amino-6-(5'-phosphoribitylamino)uracil + NADP+  (cytosol)
   Genes: k141_323_166

91. Pyrimidine phosphatase, EC 3.1.3.-, 3.1.3.104
   5-Amino-6-(5'-phosphoribitylamino)uracil + H2O → 4-(1-D-Ribitylamino)-5-aminouracil + Phosphate  (cytosol)
   Genes: k141_292_64 or (k141_323_167 and k141_323_169)

92. GTP diphosphokinase, EC 2.7.6.5
   ATP + GTP → AMP + Guanosine 3'-diphosphate 5'-triphosphate + H+  (cytosol)
   Genes: k141_344_30 or k141_380_6

93. Guanosine 3'-diphosphate 5'-triphosphate 3'-diphosphatase, EC 3.1.7.2
   Guanosine 3'-diphosphate 5'-triphosphate + H2O → GTP + Diphosphate  (cytosol)
   Genes: k141_344_30

94. Hydroxyethylthiazole kinase, EC 2.7.1.50
   4-Methyl-5-(2-hydroxyethyl)-thiazole + ATP → 4-Methyl-5-(2-phosphoethyl)-thiazole + ADP + H+  (cytosol)
   Genes: k141_114_18 or k141_190_12 or k141_22_15 or k141_289_11

95. Hydroxymethylpyrimidine kinase (ATP), EC 2.7.1.49
   4-Amino-5-hydroxymethyl-2-methylpyrimidine + ATP → 4-Amino-2-methyl-5-phosphomethylpyrimidine + ADP + H+  (cytosol)
   Genes: k141_22_14

96. Isochorismate synthase, EC 5.4.4.2
   Chorismate ⇌ Isochorismate  (cytosol)

97. Isochorismatase, EC 3.3.2.1
   H2O + Isochorismate → 2,3-Dihydro-2,3-dihydroxybenzoate + Pyruvate  (cytosol)

98. 2,3-dihydro-2,3-dihydroxybenzoate dehydrogenase, EC 1.3.1.28
   2,3-Dihydro-2,3-dihydroxybenzoate + NAD+ ⇌ 2,3-Dihydroxybenzoate + H+ + NADH  (cytosol)
   Genes: k141_323_31

99. 2,3-dihydroxybenzoate adenylate synthase, EC 2.7.7.58
   2,3-Dihydroxybenzoate + ATP + H+ → (2,3-Dihydroxybenzoyl)adenylate + Diphosphate  (cytosol)

100. Enterochelin synthase
   3 (2,3-Dihydroxybenzoyl)adenylate + 3 L-seryl-AMP → 6 AMP + Enterochelin + 10 H+  (cytosol)

101. L threonine kinase, EC 2.7.1.177
   ATP + L-Threonine → ADP + H+ + L-Threonine O-3-phosphate  (cytosol)
   Genes: k141_184_26

102. L threonine phosphate decarboxylase, EC 4.1.1.81
   H+ + L-Threonine O-3-phosphate → D-1-Aminopropan-2-ol O-phosphate + CO2  (cytosol)
   Genes: k141_299_1 or k141_299_44

103. NAD diphosphatase, EC 3.6.1.22, 3.6.1.9
   H2O + NAD+ → AMP + 2 H+ + NMN  (cytosol)
   Genes: k141_100_12 or k141_215_29

104. Nicotinamide-nucleotide adenylyltransferase, EC 2.7.7.1, 2.7.7.18
   ATP + H+ + NMN → NAD+ + Diphosphate  (cytosol)
   Genes: k141_79_18

105. Nicotinamide-nucleotide amidase, EC 3.5.1.42
   H2O + NMN → Ammonium + Nicotinate D-ribonucleotide  (cytosol)
   Genes: k141_233_42

106. NAD kinase, EC 2.7.1.23
   ATP + NAD+ → ADP + H+ + NADP+  (cytosol)
   Genes: k141_323_114

107. NAD nucleosidase, EC 3.2.2.5, 3.2.2.6, 3.5.1.-
   H2O + NAD+ → ADPribose + H+ + Nicotinamide  (cytosol)

108. Nicotinamidase, EC 3.5.1.19
   H2O + Nicotinamide → Nicotinate + Ammonium  (cytosol)
   Genes: k141_72_34

109. Nicotinic acid mononucleotide pyrophosphorylase, EC 6.3.4.21
   ATP + H2O + Nicotinate + 5-Phospho-alpha-D-ribose 1-diphosphate → ADP + Nicotinate D-ribonucleotide + Phosphate + Diphosphate  (cytosol)
   Genes: k141_148_6

110. NAD synthase (nh3), EC 6.3.1.5, 6.3.5.1
   ATP + Deamino-NAD+ + Ammonium → AMP + H+ + NAD+ + Diphosphate  (cytosol)
   Genes: k141_370_18 or k141_72_19

111. (L-seryl)adenylate synthase
   ATP + H+ + L-Serine ⇌ Diphosphate + L-seryl-AMP  (cytosol)
   Genes: k141_39_31

112. Tyrosine lyase, EC 4.1.99.19
   S-Adenosyl-L-methionine + NADPH + L-Tyrosine → P-Cresol + 5'-Deoxyadenosine + Dehydroglycine + H+ + L-Methionine + NADP+  (cytosol)
   Genes: k141_226_38

113. 3-methyl-2-oxobutanoate hydroxymethyltransferase, EC 2.1.2.11
   3-Methyl-2-oxobutanoate + H2O + 5,10-Methylenetetrahydrofolate → 2-Dehydropantoate + 5,6,7,8-Tetrahydrofolate  (cytosol)

114. 2-dehydropantoate 2-reductase, EC 1.1.1.169
   2-Dehydropantoate + H+ + NADPH → NADP+ + (R)-Pantoate  (cytosol)
   Genes: k141_299_69 or k141_323_171

115. Pyridoxine 5'-phosphate oxidase, EC 1.4.3.5
   O2 + Pyridoxine 5'-phosphate → Hydrogen peroxide + Pyridoxal 5'-phosphate  (cytosol)
   Genes: k141_363_97

116. Pyridoxine 5-phosphate phosphatase, EC 3.1.3.74
   H2O + Pyridoxine 5'-phosphate → Phosphate + Pyridoxine  (cytosol)
   Genes: k141_165_24

117. Pyridoxine kinase, EC 2.7.1.35
   ATP + Pyridoxine → ADP + H+ + Pyridoxine 5'-phosphate  (cytosol)
   Genes: k141_299_40

Genes: k141_133_12, k141_211_32, k141_292_58, k141_292_57, k141_102_12, k141_102_14, k141_175_13, k141_316_4, k141_323_166, k141_39_49, k141_415_7, k141_156_3, k141_289_12, k141_255_6, k141_105_3, k141_344_28, k141_323_168, k141_323_31, k141_151_14, k141_299_77, k141_232_20, k141_99_13, k141_122_7, k141_53_4, k141_323_111, k141_233_7, k141_233_8, k141_225_8, k141_248_42, k141_253_15, k141_324_7, k141_228_4, k141_299_5, k141_299_69, k141_323_171, k141_232_4, k141_323_112, k141_281_16, k141_323_134, k141_95_40, k141_233_16, k141_292_78, k141_39_46, k141_81_16, k141_299_17, k141_344_30, k141_380_6, k141_299_22, k141_165_28, k141_323_37, k141_57_2, k141_299_79, k141_114_18, k141_190_12, k141_22_15, k141_289_11, k141_299_20, k141_22_14, k141_299_76, k141_37_4, k141_184_26, k141_151_19, k141_295_17, k141_47_1, k141_100_12, k141_215_29, k141_323_114, k141_370_18, k141_72_19, k141_148_6, k141_79_18, k141_233_42, k141_72_34, k141_415_8, k141_193_13, k141_39_48, k141_363_97, k141_165_24, k141_193_14, k141_292_64, k141_323_167, k141_323_169, k141_299_40, k141_299_54, k141_299_18, k141_299_55, k141_153_13, k141_380_10, k141_415_10, k141_39_31, k141_299_19, k141_63_3, k141_299_1, k141_299_44, k141_139_21, k141_224_15, k141_323_129, k141_139_20, k141_226_38, k141_316_2, k141_402_8

Subsystem: Cofactor and Prosthetic Group Biosynthesis